One subsystem of AGORA2 Streptococcus agalactiae CCUG 28551, a genome-scale metabolic model of Streptococcus agalactiae CCUG 28551, version 2.01: 5 reactions and 10 genes.

1. acetolactate decarboxylase, EC 4.1.1.5
   (S)-2-Acetolactate + H+ => (R)-Acetoin + CO2  (cytosol)
   Genes: WP_000005477.1 or SAG0054_RS117850

2. acetoin dehydrogenase complex, EC 2.3.1.190
   (R)-Acetoin + CoA + NAD+ <=> Acetaldehyde + Acetyl-CoA + H+ + NADH  (cytosol)
   Genes: SAG0054_RS112890 and SAG0054_RS112885 and SAG0054_RS112880 and SAG0054_RS112875

3. R R butanediol dehydrogenase, EC 1.1.1.4
   R R 2 3 Butanediol + NAD+ <=> (R)-Acetoin + H+ + NADH  (cytosol)
   Genes: SAG0054_RS116370

4. acetoacetyl-CoA reductase reversible
   Acetoacetyl-CoA + H+ + NADPH => (S)-3-hydroxybutanoyl-CoA(4-) + NADP+  (cytosol)
   Genes: (WP_000153115.1 or SAG0054_RS113890) or (SAG0054_RS113890 or WP_000153115.1)

5. succinate-semialdehyde dehydrogenase (NAD), reversible, EC 1.2.1.16, 1.2.1.24
   H2O + NAD+ + Succinic semialdehyde <=> 2 H+ + NADH + Succinate  (cytosol)
   Genes: SAG0054_RS121290

Genes: WP_000005477.1, SAG0054_RS117850, SAG0054_RS112890, SAG0054_RS112885, SAG0054_RS112880, SAG0054_RS112875, SAG0054_RS116370, WP_000153115.1, SAG0054_RS113890, SAG0054_RS121290

Subsystem: Butanoate metabolism